One subsystem of Path2Models BMID000000140772, a genome-scale metabolic model of Salmonella newport (strain SL254): 9 reactions and 14 genes.
The model assigns no subsystems; reactions are grouped by the KEGG pathway of their KEGG reaction, so a group may be only a fragment of its pathway. Arrows are two-way because the pipeline did not curate directions.

1. S-adenosylmethioninamine:spermidine 3-aminopropyltransferase, EC 2.5.1.16, 2.5.1.22
   H(+) + 5'-S-methyl-5'-thioadenosine + spermine(4+) <-> spermidine(3+) + S-adenosylmethioninaminium  (intracellular)
   Genes: SNSL254_A0182
   KEGG R02869

2. Propanoyl-CoA:(acceptor) 2,3-oxidoreductase, EC 1.3.8.7, 1.3.99.3
   H(+) + propionyl-CoA(4-) + FAD <-> H(+) + FADH2 + acryloyl-CoA(4-)  (intracellular)
   Genes: SNSL254_A0928
   KEGG R00924

3. 3-Hydroxypropionyl-CoA hydro-lyase, EC 4.2.1.116, 4.2.1.17
   H2O + acryloyl-CoA(4-) <-> 3-hydroxypropanoyl-CoA(4-)  (intracellular)
   Genes: SNSL254_A2577 or SNSL254_A4262 or MetaCyc_GH9O_3218_MONOMER
   KEGG R03045

4. beta-alanine:2-oxoglutarate aminotransferase, EC 2.6.1.19, 2.6.1.55
   3-oxopropanoate + L-glutamate <-> beta-alanine zwitterion + 2-oxoglutarate  (intracellular)
   Genes: SNSL254_A2989 or MetaCyc_GH9O_3460_MONOMER
   KEGG R00908

5. (R)-Pantoate:beta-alanine ligase (AMP-forming), EC 6.3.2.1
   H(+) + diphosphate(3-) + AMP + (R)-pantothenate <-> beta-alanine zwitterion + ATP + (R)-pantoate  (intracellular)
   Genes: SNSL254_A0198 or MetaCyc_GH9O_222_MONOMER
   KEGG R02473

6. L-aspartate 1-carboxy-lyase (beta-alanine-forming), EC 4.1.1.11, 4.1.1.15
   H(+) + L-aspartate(1-) <-> CO(2) + beta-alanine zwitterion  (intracellular)
   Genes: SNSL254_A0197 or MetaCyc_GH9O_221_MONOMER
   KEGG R00489

7. L-Alanine:3-oxopropanoate aminotransferase, EC 2.6.1.18
   3-oxopropanoate + L-alanine zwitterion <-> beta-alanine zwitterion + pyruvate  (intracellular)
   Genes: SNSL254_A2989
   KEGG R00907

8. 4-aminobutanal:NAD+ 1-oxidoreductase, EC 1.2.1.-, 1.2.1.19, 1.2.1.3
   H2O + 4-ammoniobutanal + NAD(+) <-> 2 H(+) + NADH(2-) + 4-aminobutanoate  (intracellular)
   Genes: SNSL254_A1712 or MetaCyc_GH9O_1685_MONOMER
   KEGG R02549

9. 5,6-Dihydrouracil:NAD+ oxidoreductase, EC 1.3.1.1
   H(+) + NADH(2-) + uracil <-> 5,6-dihydrouracil + NAD(+)  (intracellular)
   Genes: MetaCyc_GH9O_827_MONOMER
   KEGG R00977

Genes: SNSL254_A1712, MetaCyc_GH9O_1685_MONOMER, SNSL254_A0182, SNSL254_A0928, SNSL254_A2577, SNSL254_A4262, MetaCyc_GH9O_3218_MONOMER, SNSL254_A2989, MetaCyc_GH9O_3460_MONOMER, SNSL254_A0198, MetaCyc_GH9O_222_MONOMER, SNSL254_A0197, MetaCyc_GH9O_221_MONOMER, MetaCyc_GH9O_827_MONOMER

Subsystem: beta-Alanine metabolism